AGORA 1.03 Clostridium sp M62/1: Biotin metabolism
Organism: Clostridium sp M62/1
5 reactions and 6 genes.

reaction | equation | compartment | EC | gene rule | PMID
adenosylmethionine-8-amino-7-oxononanoate transaminase | 8-Amino-7-oxononanoate + S-Adenosyl-L-methionine <=> S-Adenosyl-4-methylthio-2-oxobutanoate + 7,8-Diaminononanoate | cytosol | 2.6.1.62 | 411486.3.peg.486 | -
dethiobiotin synthase | ATP + CO2 + 7,8-Diaminononanoate => ADP + Dethiobiotin + 3 H+ + phosphate | cytosol | 6.3.3.3 | 411486.3.peg.485 | -
Biotin synthase | S-Adenosyl-L-methionine + Dethiobiotin + Sulfur => Biotin + 5-Deoxyadenosine + H+ + L-methionine | cytosol | 2.8.1.6 | 411486.3.peg.484 | -
biotin-[acetyl-CoA-carboxylase] ligase, irreversible | Biotinyl-5-AMP + Diphosphate => ATP + Biotin + H+ | cytosol | - | 411486.3.peg.1025 | -
biotin-carboxyl-carrier-protein:carbon-dioxide ligase (ADP-forming) | Holocarboxylase (biotin covalent bound to Lys residue of apoC) + ATP + Bicarbonate => ADP + Carboxybiotin-carboxyl-carrier protein + H+ + phosphate | cytosol | - | 411486.3.peg.1025 and 411486.3.peg.2598 and 411486.3.peg.2600 | -